A KEGG organism pathway
Organism: Pseudoalteromonas sp. R3 (Prokaryotes > Bacteria > other Gammaproteobacteria > Pseudoalteromonas)
Derived from the reference map by orthology, which does not show that the pathway is active here.

## Reaction sequence 1
1) L-Arginine => Agmatine. L-Arginine <=> Agmatine + CO2 (R00566, EC 4.1.1.19). Catalysed by arginine decarboxylase: speA (ELR70_10370), speA (ELR70_23705).
2) Agmatine => Putrescine. Agmatine + H2O <=> Putrescine + Urea (R01157, EC 3.5.3.11). Catalysed by agmatinase: ELR70_01350.
3) New starting compound: S-Adenosyl-L-methionine => S-Adenosylmethioninamine. S-Adenosyl-L-methionine + H+ <=> S-Adenosylmethioninamine + CO2 (R00178, EC 4.1.1.50). Catalysed by S-adenosylmethionine decarboxylase: speD (ELR70_06040).
4) S-Adenosylmethioninamine + Putrescine => Spermidine. S-Adenosylmethioninamine + Putrescine <=> 5'-Methylthioadenosine + Spermidine (R01920, EC 2.5.1.16). Catalysed by spermidine synthase: ELR70_04395, ELR70_05255, ELR70_23005, ELR70_23230, ELR70_23710.

## Reaction sequence 2
1) L-Glutamate => L-Glutamyl 5-phosphate. ATP + L-Glutamate <=> ADP + L-Glutamyl 5-phosphate (R00239, EC 2.7.2.11). Catalysed by glutamate 5-kinase: ELR70_07750, proB (ELR70_21300).
2) L-Glutamyl 5-phosphate => L-Glutamate 5-semialdehyde. L-Glutamate 5-semialdehyde + Orthophosphate + NADP+ <=> L-Glutamyl 5-phosphate + NADPH + H+ (R03313, EC 1.2.1.41). Catalysed by glutamate-5-semialdehyde dehydrogenase: ELR70_21295.
3) L-Glutamate 5-semialdehyde <=> (S)-1-Pyrroline-5-carboxylate. L-Glutamate 5-semialdehyde <=> (S)-1-Pyrroline-5-carboxylate + H2O (R03314). Non-enzymatic.
4) (S)-1-Pyrroline-5-carboxylate <=> L-Proline. L-Proline + NADP+ <=> (S)-1-Pyrroline-5-carboxylate + NADPH + H+ (R01251, EC 1.5.1.2). Catalysed by pyrroline-5-carboxylate reductase: ELR70_08195.

## Reaction sequence 3 (genes listed for only part of it)
1) L-Arginine => N2-Succinyl-L-arginine. Succinyl-CoA + L-Arginine <=> CoA + N2-Succinyl-L-arginine (R00832, EC 2.3.1.109). Catalysed by arginine N-succinyltransferase: astA (ELR70_01560).
2) N2-Succinyl-L-arginine => N2-Succinyl-L-ornithine. N2-Succinyl-L-arginine + 2 H2O <=> N2-Succinyl-L-ornithine + CO2 + 2 Ammonia (R04189, EC 3.5.3.23). Catalysed by succinylarginine dihydrolase: astB (ELR70_14145).
3) N2-Succinyl-L-ornithine => N-Succinyl-L-glutamate 5-semialdehyde. Reaction R04217. No gene is listed for this step.
4) N-Succinyl-L-glutamate 5-semialdehyde => N-Succinyl-L-glutamate. N-Succinyl-L-glutamate 5-semialdehyde + NAD+ + H2O <=> N-Succinyl-L-glutamate + NADH + H+ (R05049, EC 1.2.1.71). Catalysed by succinylglutamic semialdehyde dehydrogenase: astD (ELR70_06025).
5) N-Succinyl-L-glutamate => L-Glutamate. N-Succinyl-L-glutamate + H2O <=> L-Glutamate + Succinate (R00411, EC 3.5.1.96). Catalysed by succinylglutamate desuccinylase: astE (ELR70_14280).

## Further reactions
  N-Acetylputrescine => N4-Acetylaminobutanal. N-Acetylputrescine + H2O + Oxygen <=> N4-Acetylaminobutanal + Ammonia + Hydrogen peroxide (R04025, EC 1.4.3.4). Catalysed by monoamine oxidase: ELR70_22975.
  (S)-1-Pyrroline-5-carboxylate <=> L-Proline. L-Proline + NAD+ <=> (S)-1-Pyrroline-5-carboxylate + NADH + H+ (R01248, EC 1.5.1.2). Catalysed by pyrroline-5-carboxylate reductase: ELR70_08195.
  L-Ornithine => Putrescine. L-Ornithine <=> Putrescine + CO2 (R00670, EC 4.1.1.17). Catalysed by ornithine decarboxylase: ELR70_10460.
  4-Guanidinobutanamide => 4-Guanidinobutanoate. 4-Guanidinobutanamide + H2O <=> 4-Guanidinobutanoate + Ammonia (R03180, EC 3.5.1.4). Catalysed by amidase: ELR70_22680.
  N-Carbamoylputrescine => Putrescine. N-Carbamoylputrescine + H2O <=> Putrescine + CO2 + Ammonia (R01152, EC 3.5.1.53). Catalysed by N-carbamoylputrescine amidase: ELR70_15025.
  Putrescine => N-Acetylputrescine. Acetyl-CoA + Putrescine <=> CoA + N-Acetylputrescine (R01154, EC 2.3.1.57). Catalysed by diamine N-acetyltransferase: ELR70_02585.
  Putrescine => 4-Aminobutyraldehyde. Putrescine + 2-Oxoglutarate <=> 4-Aminobutyraldehyde + L-Glutamate (R01155, EC 2.6.1.82). Catalysed by putrescine aminotransferase: ELR70_22760.
  L-1-Pyrroline-3-hydroxy-5-carboxylate => Hydroxyproline. Hydroxyproline + NAD+ <=> L-1-Pyrroline-3-hydroxy-5-carboxylate + NADH + H+ (R03291, EC 1.5.1.2). Catalysed by pyrroline-5-carboxylate reductase: ELR70_08195.
  L-1-Pyrroline-3-hydroxy-5-carboxylate => Hydroxyproline. Hydroxyproline + NADP+ <=> L-1-Pyrroline-3-hydroxy-5-carboxylate + NADPH + H+ (R03293, EC 1.5.1.2). Catalysed by pyrroline-5-carboxylate reductase: ELR70_08195.
  L-erythro-4-Hydroxyglutamate => (4R)-4-Hydroxy-2-oxoglutarate. L-erythro-4-Hydroxyglutamate + 2-Oxoglutarate <=> (4R)-4-Hydroxy-2-oxoglutarate + L-Glutamate (R05052, EC 2.6.1.1). Catalysed by aspartate aminotransferase: ELR70_11380.
  Peptide => L-Proline. Peptide + H2O <=> L-Proline + Peptide (R00135, EC 3.4.11.5). Catalysed by proline iminopeptidase: ELR70_23240.

Name of this pathway: Arginine and proline metabolism - Pseudoalteromonas sp. R3
KEGG pathway psrr00330
Class: Metabolism > Amino acid metabolism

## Modules complete in this genome
  Polyamine biosynthesis, arginine => agmatine => putrescine => spermidine (M00133)
  Proline biosynthesis, glutamate => proline (M00015)
